Cell wall biosynthesis in Bacillus mycoides BtB2 4
Subsystem of AGORA2 Bacillus mycoides BtB2 4, a genome-scale metabolic model of Bacillus mycoides BtB2 4, version 2.01. It holds 71 reactions and 39 genes.

1. CDP-glycerol polyglycerophosphate glycerophosphotransferase (CDPGLYCGPT)
   N-Acetyl-beta-D-mannosaminyl-1,4-N-acetyl-D- glucosaminyldiphosphoundecaprenol + 45 CDPglycerol <-> 45 CMP + 45 H+ + Prenol-45n teichoic acid  (cytosol)

2. D-alanine-polyphosphoribitol ligase (ALAPGPL)
   45 D-alanine + 45 ATP + Prenol-45n teichoic acid -> 45 AMP + 45 H2O + 45 Diphosphate + Prenol-45n teichoic acid-alanine substituted  (cytosol)
   Genes: (Bacillus_mycoides_BtB2_4__.RAST.CDS.1252 or Bacillus_mycoides_BtB2_4__.RAST.CDS.3019) and (Bacillus_mycoides_BtB2_4__.RAST.CDS.2691 or Bacillus_mycoides_BtB2_4__.RAST.CDS.1251) and Bacillus_mycoides_BtB2_4__.RAST.CDS.1254 and (Bacillus_mycoides_BtB2_4__.RAST.CDS.3020 or Bacillus_mycoides_BtB2_4__.RAST.CDS.1253)

3. Teichoic acid D-alanine substituted export (TECAAE)
   Peptidoglycan polymer (n-1 subunits) + Prenol-45n teichoic acid-alanine substituted <-> glycerol teichoic acid (n=45), linked, D-ala substituted + Undecaprenyl phosphate  (cytosol)

4. UDP-N-acetylglucosamine:undecaprenylphosphate N-acetylglucosamine -1-phosphate transferase (ACGAMT), EC 2.7.8.33
   UDP-N-acetyl-alpha-D-glucosamine(2-) + Undecaprenyl phosphate -> UMP + Undecaprenyl diphospho N-acetyl-glucosamine  (cytosol)
   Genes: Bacillus_mycoides_BtB2_4__.RAST.CDS.5129

5. Minor teichoic acid synthesis (n=30) (TECA4S)
   H2O + 30 UDP-N-acetyl-D-galactosamine(2-) + 30 UDPglucose <-> minor teichoic acid (acetylgalactosamine glucose phosphate, n=30) + 30 UDP + 30 UMP  (cytosol)

6. phospho-N-acetylmuramoyl-pentapeptide-transferase (gamma-glutamate) (PAPPT2), EC 2.7.8.13
   UDP-N-acetylmuramoyl-L-alanyl-gamma-D-glutamyl-L-lysyl-D-alanyl-D-alanine + Undecaprenyl phosphate -> Undecaprenyl-diphospho-N-acetylmuramoyl-L-alanyl-gamma-D-glutamyl-L-lysyl-D-alanyl-D-alanine + UMP  (cytosol)
   Genes: Bacillus_mycoides_BtB2_4__.RAST.CDS.3846

7. UDP-N-acetylglucosamine-N-acetylmuramyl-(pentapeptide)pyrophosphoryl-undecaprenol N-acetylglucosamine transferase (UAGPT2), EC 2.4.1.227
   Undecaprenyl-diphospho-N-acetylmuramoyl-L-alanyl-gamma-D-glutamyl-L-lysyl-D-alanyl-D-alanine + UDP-N-acetyl-alpha-D-glucosamine(2-) -> H+ + Undecaprenyl-diphospho-N-acetylmuramoyl-(N-acetylglucosamine)-L-alanyl-gamma-D-glutamyl-L-lysyl-D-alanyl-D-alanine + UDP  (cytosol)
   Genes: Bacillus_mycoides_BtB2_4__.RAST.CDS.3620 or Bacillus_mycoides_BtB2_4__.RAST.CDS.4201 or Bacillus_mycoides_BtB2_4__.RAST.CDS.3843

8. glutamine synthetase (uaaGgla) (GLNSP2), EC 6.3.1.2
   ATP + Ammonium + Undecaprenyl-diphospho-N-acetylmuramoyl-(N-acetylglucosamine)-L-alanyl-gamma-D-glutamyl-L-lysyl-D-alanyl-D-alanine -> ADP + H+ + phosphate + Undecaprenyl-diphospho-N-acetylmuramoyl-(N-acetylglucosamine)-L-alanyl-D-isoglutaminyl-L-lysyl-D-alanyl-D-alanine  (cytosol)
   Genes: Bacillus_mycoides_BtB2_4__.RAST.CDS.3567

9. phospho-N-acetylmuramoyl-pentapeptide-transferase (meso-2,6-diaminopimelate) (PAPPT3), EC 2.7.8.13
   Undecaprenyl phosphate + UDP-N-acetylmuramoyl-L-alanyl-D-glutamyl-meso-2,6-diaminopimeloyl-D-alanyl-D-alanine -> Undecaprenyl-diphospho-N-acetylmuramoyl-L-alanyl-D-glutamyl-meso-2,6-diaminopimeloyl-D-alanyl-D-alanine + UMP  (cytosol)
   Genes: Bacillus_mycoides_BtB2_4__.RAST.CDS.3846

10. UDP-N-acetylglucosamine-N-acetylmuramyl-(pentapeptide)pyrophosphoryl-undecaprenol N-acetylglucosamine transferase (UAGPT3), EC 2.4.1.227
   UDP-N-acetyl-alpha-D-glucosamine(2-) + Undecaprenyl-diphospho-N-acetylmuramoyl-L-alanyl-D-glutamyl-meso-2,6-diaminopimeloyl-D-alanyl-D-alanine -> H+ + Undecaprenyl-diphospho-N-acetylmuramoyl-(N-acetylglucosamine)-L-ala-D-glu-meso-2,6-diaminopimeloyl-D-ala-D-ala + UDP  (cytosol)
   Genes: Bacillus_mycoides_BtB2_4__.RAST.CDS.4201 or Bacillus_mycoides_BtB2_4__.RAST.CDS.3620 or Bacillus_mycoides_BtB2_4__.RAST.CDS.3843

11. glutamine synthetase (uaagmda) (GLNSP3), EC 6.3.1.2
   ATP + Ammonium + Undecaprenyl-diphospho-N-acetylmuramoyl-(N-acetylglucosamine)-L-ala-D-glu-meso-2,6-diaminopimeloyl-D-ala-D-ala -> ADP + H+ + phosphate + Undecaprenyl-diphospho-N-acetylmuramoyl-(N-acetylglucosamine)-L-alanyl-D-glutaminyl-meso-2,6-diaminopimeloyl-D-alanyl-D-alanine  (cytosol)
   Genes: Bacillus_mycoides_BtB2_4__.RAST.CDS.3567

12. Peptidoglycan subunit synthesis (PEPGLY)
   Peptidoglycan polymer (n-1 subunits) + H+ + Undecaprenyl-diphospho-N-acetylmuramoyl-(N-acetylglucosamine)-L-ala-D-glu-meso-2,6-diaminopimeloyl-D-ala-D-ala -> Peptidoglycan polymer (n subunits) + CO2 + Undecaprenyl diphosphate  (cytosol)
   Genes: Bacillus_mycoides_BtB2_4__.RAST.CDS.931 or Bacillus_mycoides_BtB2_4__.RAST.CDS.5308 or Bacillus_mycoides_BtB2_4__.RAST.CDS.2152 or Bacillus_mycoides_BtB2_4__.RAST.CDS.1437 or Bacillus_mycoides_BtB2_4__.RAST.CDS.1339

13. undecaprenyl-diphosphatase (UDCPDP), EC 3.6.1.27
   H2O + Undecaprenyl diphosphate -> H+ + phosphate + Undecaprenyl phosphate  (cytosol)
   Genes: Bacillus_mycoides_BtB2_4__.RAST.CDS.2483 or Bacillus_mycoides_BtB2_4__.RAST.CDS.198 or Bacillus_mycoides_BtB2_4__.RAST.CDS.1266 or Bacillus_mycoides_BtB2_4__.RAST.CDS.539

14. Teichoic acid glucose substituted export (TECAGE)
   Peptidoglycan polymer (n-1 subunits) + Prenol-45n teichoic acid-glucose substituted <-> glycerol teichoic acid (n=45), linked, glucose substituted + Undecaprenyl phosphate  (cytosol)

15. Teichoic acid unsubstituted export (TECAUE)
   Peptidoglycan polymer (n-1 subunits) + Prenol-45n teichoic acid <-> glycerol teichoic acid (n=45), linked, unsubstituted + Undecaprenyl phosphate  (cytosol)

16. Polyglycerol-phosphate alpha-glucosyltransferase (PGPGT)
   Prenol-45n teichoic acid + 45 UDPglucose <-> 45 H+ + Prenol-45n teichoic acid-glucose substituted + 45 UDP  (cytosol)
   Genes: Bacillus_mycoides_BtB2_4__.RAST.CDS.5355

17. glucosamine-1-phosphate N-acetyltransferase (G1PACT), EC 2.3.1.157
   Acetyl-CoA + D-Glucosamine 1-phosphate -> N-Acetyl-D-glucosamine 1-phosphate + CoA + H+  (cytosol)
   Genes: 1053197.3.5398_5_4.peg

18. glutamine synthetase (uaaAgld) (GLNSP1), EC 6.3.1.2
   ATP + Ammonium + Undecaprenyl-diphospho-N-acetylmuramoyl-(N-acetylglucosamine)-L-alanyl-D-glutamyl-L-lysyl-D-alanyl-D-alanine -> ADP + H+ + phosphate + Undecaprenyl-diphospho-N-acetylmuramoyl-(N-acetylglucosamine)-L-alanyl-D-glutaminyl-L-lysyl-D-alanyl-D-alanine  (cytosol)
   Genes: Bacillus_mycoides_BtB2_4__.RAST.CDS.3567

19. Hexadecanoyl(palmitoyl)-glycerol-3-phosphate O-acyltransferase (HDG3PACT)
   Glycerol 3-phosphate + fa6coa,Iso-C16:0 CoA Isohexadecanoyl-CoA <-> 1-hexadecanoyl-sn-glycerol 3-phosphate + CoA  (cytosol)
   Genes: Bacillus_mycoides_BtB2_4__.RAST.CDS.3784 and Bacillus_mycoides_BtB2_4__.RAST.CDS.3442

20. isoheptadecanoyl-UDP-glucosyltransferase (monoglucosyl) (IHDUDPMG)
   1,2-Diisoheptadecanoyl-sn-glycerol + UDPglucose <-> H+ + Monoglucosyl-1,2 diisoheptadecanoylglycerol + UDP  (cytosol)
   Genes: Bacillus_mycoides_BtB2_4__.RAST.CDS.369

21. isoheptadecanoyl-UDP-glucosyltransferase (diglucosyl) (IHDUDPG)
   Monoglucosyl-1,2 diisoheptadecanoylglycerol + UDPglucose <-> Diglucosyl-1,2 diisoheptadecanoylglycerol + H+ + UDP  (cytosol)
   Genes: Bacillus_mycoides_BtB2_4__.RAST.CDS.369

22. isopentadecanoyl-UDP-glucosyltransferase (monoglucosyl) (IPDUDPMG)
   1,2-Diisopentadecanoyl-sn-glycerol + UDPglucose <-> H+ + Monoglucosyl-1,2 diisopentadecanoylglycerol + UDP  (cytosol)
   Genes: Bacillus_mycoides_BtB2_4__.RAST.CDS.369

23. isopentadecanoyl-UDP-glucosyltransferase (diglucosyl) (IPDUDPG)
   Monoglucosyl-1,2 diisopentadecanoylglycerol + UDPglucose <-> Diglucosyl-1,2 diisopentadecanoylglycerol + H+ + UDP  (cytosol)
   Genes: Bacillus_mycoides_BtB2_4__.RAST.CDS.369

24. isotetradecanoyl-UDP-glucosyltransferase (monoglucosyl) (ITDUDPMG)
   1,2-Diisotetradecanoyl-sn-glycerol + UDPglucose <-> H+ + Monoglucosyl-1,2 diisotetradecanoylglycerol + UDP  (cytosol)
   Genes: Bacillus_mycoides_BtB2_4__.RAST.CDS.369

25. isotetradecanoyl-UDP-glucosyltransferase (diglucosyl) (ITDUDPG)
   Monoglucosyl-1,2 diisotetradecanoylglycerol + UDPglucose <-> Diglucosyl-1,2 diisotetradecanoylglycerol + H+ + UDP  (cytosol)
   Genes: Bacillus_mycoides_BtB2_4__.RAST.CDS.369

26. isohexadecanoyl-UDP-glucosyltransferase (monoglucosyl) (IXDUDPMG)
   1,2-Diisohexadecanoyl-sn-glycerol + UDPglucose <-> H+ + Monoglucosyl-1,2 diisohexadecanoylglycerol + UDP  (cytosol)
   Genes: Bacillus_mycoides_BtB2_4__.RAST.CDS.369

27. isohexadecanoyl-UDP-glucosyltransferase (diglucosyl) (IXDUDPG)
   Monoglucosyl-1,2 diisohexadecanoylglycerol + UDPglucose <-> Diglucosyl-1,2 diisohexadecanoylglycerol + H+ + UDP  (cytosol)
   Genes: Bacillus_mycoides_BtB2_4__.RAST.CDS.369

28. Myristoyl-UDP-glucosyltransferase monoglucosyl (MUDPMGT)
   1,2-Diacyl-sn-glycerol (ditetradecanoyl, n-C14:0) + UDPglucose <-> H+ + Monoglucosyl-1,2 dimyristoylglycerol + UDP  (cytosol)
   Genes: Bacillus_mycoides_BtB2_4__.RAST.CDS.369

29. Myristoyl-UDP-glucosyltransferase diglucosyl (MUDPDGT)
   Monoglucosyl-1,2 dimyristoylglycerol + UDPglucose <-> Diglucosyl-1,2 dimyristoylglycerol + H+ + UDP  (cytosol)
   Genes: Bacillus_mycoides_BtB2_4__.RAST.CDS.369

30. phosphoglucosamine mutase (PGAMT), EC 5.4.2.10
   D-Glucosamine 1-phosphate <-> D-Glucosamine 6-phosphate  (cytosol)
   Genes: 1053197.3.80_3.peg

31. Palmitoyl-UDP-glucosyltransferase monoglucosyl (PUDPMGT)
   1,2-Diacyl-sn-glycerol (dihexadecanoyl, n-C16:0) + UDPglucose <-> H+ + Monoglucosyl-1,2 dipalmitoylglycerol + UDP  (cytosol)
   Genes: Bacillus_mycoides_BtB2_4__.RAST.CDS.369

32. Palmitoyl-UDP-glucosyltransferase diglucosyl (PUDPDGT)
   Monoglucosyl-1,2 dipalmitoylglycerol + UDPglucose <-> Diglucosyl-1,2 dipalmitoylglycerol + H+ + UDP  (cytosol)
   Genes: Bacillus_mycoides_BtB2_4__.RAST.CDS.369

33. Stearoyl-glycerol-3-phosphate O-acyltransferase (SGAT)
   Glycerol 3-phosphate + Stearoyl-CoA (n-C18:0CoA) -> 1-octadecanoyl-sn-glycerol 3-phosphate + CoA  (cytosol)
   Genes: Bacillus_mycoides_BtB2_4__.RAST.CDS.3784 and Bacillus_mycoides_BtB2_4__.RAST.CDS.3442

34. Stearoyl-UDP-glucosyltransferase monoglucosyl (SUDPMGT)
   1,2-Diacyl-sn-glycerol (dioctadecanoyl, n-C18:0) + UDPglucose -> H+ + Monoglucosyl-1,2 distearoylglycerol + UDP  (cytosol)
   Genes: Bacillus_mycoides_BtB2_4__.RAST.CDS.369

35. Stearoyl-UDP-glucosyltransferase diglucosyl (SUDPDGT)
   Monoglucosyl-1,2 distearoylglycerol + UDPglucose -> Diglucosyl-1,2 distearoylglycerol + H+ + UDP  (cytosol)
   Genes: Bacillus_mycoides_BtB2_4__.RAST.CDS.369

36. Tetradecanoyl-CoA(myristoyl)-glycerol-3-phosphate O-acyltransferase (TDG3PACT)
   Glycerol 3-phosphate + Tetradecanoyl-CoA (n-C14:0CoA) <-> 1-tetradecanoyl-sn-glycerol 3-phosphate + CoA  (cytosol)
   Genes: Bacillus_mycoides_BtB2_4__.RAST.CDS.3442 and Bacillus_mycoides_BtB2_4__.RAST.CDS.3784

37. DTDP-4-Dehydrorhamnose 3, 5-Epimerase (TDPDRE), EC 5.1.3.13
   dTDP-4-dehydro-6-deoxy-alpha-D-glucose(2-) -> dTDP-4-dehydro-6-deoxy-L-mannose(2-)  (cytosol)
   Genes: Bacillus_mycoides_BtB2_4__.RAST.CDS.1068

38. Myristoyl-lipoteichoic acid synthesis n=24 linked glucose substituted (TECA2S140)
   Myristoyllipoteichoic acid (n=24), linked, unsubstituted + 24 UDPglucose <-> 24 H+ + Myristoyllipoteichoic acid (n=24), linked, glucose substituted + 24 UDP  (cytosol)
   Genes: Bacillus_mycoides_BtB2_4__.RAST.CDS.5355

39. Palmitoyl-lipoteichoic acid synthesis n=24 linked glucose substituted (TECA2S160)
   Palmitoyllipoteichoic acid (n=24), linked, unsubstituted + 24 UDPglucose <-> 24 H+ + Palmitoyllipoteichoic acid (n=24), linked, glucose substituted + 24 UDP  (cytosol)
   Genes: Bacillus_mycoides_BtB2_4__.RAST.CDS.5355

40. Stearoyl-lipoteichoic acsd synthesis n=24 linked glucose substituted (TECA2S180)
   Stearoyllipoteichoic acid (n=24), linked, unsubstituted + 24 UDPglucose <-> 24 H+ + Stearoyllipoteichoic acid (n=24), linked, glucose substituted + 24 UDP  (cytosol)
   Genes: Bacillus_mycoides_BtB2_4__.RAST.CDS.5355

41. Anteisopentadecanoyl-lipoteichoic acid synthesis n=24 linked glucose substituted (TECA2SAI15)
   Anteisopentadecanoyllipoteichoic acid (n=24), linked, unsubstituted + 24 UDPglucose <-> Anteisopentadecanoyllipoteichoic acid (n=24), linked, glucose substituted + 24 H+ + 24 UDP  (cytosol)
   Genes: Bacillus_mycoides_BtB2_4__.RAST.CDS.5355

42. Anteisoheptadecanoyl-lipoteichoic acid synthesis n=24 linked glucose substituted (TECA2SAI17)
   Anteisoheptadecanoyllipoteichoic acid (n=24), linked, unsubstituted + 24 UDPglucose <-> Anteisoheptadecanoyllipoteichoic acid (n=24), linked, glucose substituted + 24 H+ + 24 UDP  (cytosol)
   Genes: Bacillus_mycoides_BtB2_4__.RAST.CDS.5355

43. Isotetradecanoyl-lipoteichoic acid synthesis n=24 linked glucose substituted (TECA2SI14)
   Isotetradecanoyllipoteichoic acid (n=24), linked, unsubstituted + 24 UDPglucose <-> 24 H+ + Isotetradecanoyllipoteichoic acid (n=24), linked, glucose substituted + 24 UDP  (cytosol)
   Genes: Bacillus_mycoides_BtB2_4__.RAST.CDS.5355

44. Isopentadecanoyl-lipoteichoic acid synthesis n=24 linked glucose substituted (TECA2SI15)
   Isopentadecanoyllipoteichoic acid (n=24), linked, unsubstituted + 24 UDPglucose <-> 24 H+ + Isopentadecanoyllipoteichoic acid (n=24), linked, glucose substituted + 24 UDP  (cytosol)
   Genes: Bacillus_mycoides_BtB2_4__.RAST.CDS.5355

45. Isohexadecanoyl-lipoteichoic acid synthesis n=24 linked glucose substituted (TECA2SI16)
   Isohexadecanoyllipoteichoic acid (n=24), linked, unsubstituted + 24 UDPglucose <-> 24 H+ + Isohexadecanoyllipoteichoic acid (n=24), linked, glucose substituted + 24 UDP  (cytosol)
   Genes: Bacillus_mycoides_BtB2_4__.RAST.CDS.5355

46. Isoheptadecanoyl-lipoteichoic acid synthesis n=24 linked glucose substituted (TECA2SI17)
   Isoheptadecanoyllipoteichoic acid (n=24), linked, unsubstituted + 24 UDPglucose <-> 24 H+ + Isoheptadecanoyllipoteichoic acid (n=24), linked, glucose substituted + 24 UDP  (cytosol)
   Genes: Bacillus_mycoides_BtB2_4__.RAST.CDS.5355

47. Myristoyl-lipoteichoic acid synthesis n=24 unlinked D-alanine substituted (TECA3S140)
   24 D-alanine + 24 ATP + Myristoyllipoteichoic acid (n=24), linked, unsubstituted -> 24 AMP + 24 H2O + Myristoyllipoteichoic acid (n=24), linked, D-alanine substituted + 24 Diphosphate  (cytosol)
   Genes: Bacillus_mycoides_BtB2_4__.RAST.CDS.1251 or Bacillus_mycoides_BtB2_4__.RAST.CDS.2691

48. Palmitoyl-lipoteichoic acid synthesis n=24 unlinked D-alanine substituted (TECA3S160)
   24 D-alanine + 24 ATP + Palmitoyllipoteichoic acid (n=24), linked, unsubstituted -> 24 AMP + 24 H2O + Palmitoyllipoteichoic acid (n=24), linked, D-alanine substituted + 24 Diphosphate  (cytosol)
   Genes: Bacillus_mycoides_BtB2_4__.RAST.CDS.1251 or Bacillus_mycoides_BtB2_4__.RAST.CDS.2691

49. Stearoyl-lipoteichoic acid synthesis n=24 unlinked D-alanine substituted (TECA3S180)
   24 D-alanine + 24 ATP + Stearoyllipoteichoic acid (n=24), linked, unsubstituted -> 24 AMP + 24 H2O + 24 Diphosphate + Stearoyllipoteichoic acid (n=24), linked, D-alanine substituted  (cytosol)
   Genes: Bacillus_mycoides_BtB2_4__.RAST.CDS.2691 or Bacillus_mycoides_BtB2_4__.RAST.CDS.1251

50. Anteisopentadecanoyl-lipoteichoic acid synthesis n=24 unlinked D-alanine substituted (TECA3SAI15)
   Anteisopentadecanoyllipoteichoic acid (n=24), linked, unsubstituted + 24 D-alanine + 24 ATP -> Anteisopentadecanoyllipoteichoic acid (n=24), linked, D-alanine substituted + 24 AMP + 24 H2O + 24 Diphosphate  (cytosol)
   Genes: Bacillus_mycoides_BtB2_4__.RAST.CDS.1251 or Bacillus_mycoides_BtB2_4__.RAST.CDS.2691

51. Anteisoheptadecanoyl-lipoteichoic acid synthesis n=24 unlinked D-alanine substituted (TECA3SAI17)
   Anteisoheptadecanoyllipoteichoic acid (n=24), linked, unsubstituted + 24 D-alanine + 24 ATP -> Anteisoheptadecanoyllipoteichoic acid (n=24), linked, D-alanine substituted + 24 AMP + 24 H2O + 24 Diphosphate  (cytosol)
   Genes: Bacillus_mycoides_BtB2_4__.RAST.CDS.1251 or Bacillus_mycoides_BtB2_4__.RAST.CDS.2691

52. Isotetradecanoyl-lipoteichoic acid synthesis n=24 unlinked D-alanine substituted (TECA3SI14)
   24 D-alanine + 24 ATP + Isotetradecanoyllipoteichoic acid (n=24), linked, unsubstituted -> 24 AMP + 24 H2O + Isotetradecanoyllipoteichoic acid (n=24), linked, D-alanine substituted + 24 Diphosphate  (cytosol)
   Genes: Bacillus_mycoides_BtB2_4__.RAST.CDS.1251 or Bacillus_mycoides_BtB2_4__.RAST.CDS.2691

53. Isopentadecanoyl-lipoteichoic acid synthesis n=24 unlinked D-alanine substituted (TECA3SI15)
   24 D-alanine + 24 ATP + Isopentadecanoyllipoteichoic acid (n=24), linked, unsubstituted -> 24 AMP + 24 H2O + Isopentadecanoyllipoteichoic acid (n=24), linked, D-alanine substituted + 24 Diphosphate  (cytosol)
   Genes: Bacillus_mycoides_BtB2_4__.RAST.CDS.2691 or Bacillus_mycoides_BtB2_4__.RAST.CDS.1251

54. Isohexadecanoyl-lipoteichoic acid synthesis n=24 unlinked D-alanine substituted (TECA3SI16)
   24 D-alanine + 24 ATP + Isohexadecanoyllipoteichoic acid (n=24), linked, unsubstituted -> 24 AMP + 24 H2O + Isohexadecanoyllipoteichoic acid (n=24), linked, D-alanine substituted + 24 Diphosphate  (cytosol)
   Genes: Bacillus_mycoides_BtB2_4__.RAST.CDS.2691 or Bacillus_mycoides_BtB2_4__.RAST.CDS.1251

55. Isoheptadecanoyl-lipoteichoic acid synthesis n=24 unlinked D-alanine substituted (TECA3SI17)
   24 D-alanine + 24 ATP + Isoheptadecanoyllipoteichoic acid (n=24), linked, unsubstituted -> 24 AMP + 24 H2O + Isoheptadecanoyllipoteichoic acid (n=24), linked, D-alanine substituted + 24 Diphosphate  (cytosol)
   Genes: Bacillus_mycoides_BtB2_4__.RAST.CDS.2691 or Bacillus_mycoides_BtB2_4__.RAST.CDS.1251

56. myristoyl-lipoteichoic acid synthesis (n=24), linked, N-acetylglucosamine substituted (TECA5S140), EC 2.7.8.-
   Myristoyllipoteichoic acid (n=24), linked, unsubstituted + 24 UDP-N-acetyl-alpha-D-glucosamine(2-) <-> 24 H+ + Myristoyllipoteichoic acid (n=24), linked, N-acetyl-D-glucosamine + 24 UDP  (cytosol)
   Genes: Bacillus_mycoides_BtB2_4__.RAST.CDS.5129

57. palmitoyl-lipoteichoic acid synthesis (n=24), linked, N-acetylglucosamine substituted (TECA5S160), EC 2.7.8.-
   Palmitoyllipoteichoic acid (n=24), linked, unsubstituted + 24 UDP-N-acetyl-alpha-D-glucosamine(2-) <-> 24 H+ + Palmitoyllipoteichoic acid (n=24), linked, N-acetyl-D-glucosamine + 24 UDP  (cytosol)
   Genes: Bacillus_mycoides_BtB2_4__.RAST.CDS.5129

58. stearoyl-lipoteichoic acid synthesis (n=24), linked, N-acetylglucosamine substituted (TECA5S180), EC 2.7.8.-
   Stearoyllipoteichoic acid (n=24), linked, unsubstituted + 24 UDP-N-acetyl-alpha-D-glucosamine(2-) <-> 24 H+ + Stearoyllipoteichoic acid (n=24), linked, N-acetyl-D-glucosamine + 24 UDP  (cytosol)
   Genes: Bacillus_mycoides_BtB2_4__.RAST.CDS.5129

59. anteisopentadecanoyl-lipoteichoic acid synthesis (n=24), linked, N-acetylglucosamine substituted (TECA5SAI15), EC 2.7.8.-
   Anteisopentadecanoyllipoteichoic acid (n=24), linked, unsubstituted + 24 UDP-N-acetyl-alpha-D-glucosamine(2-) <-> Anteisopentadecanoyllipoteichoic acid (n=24), linked, N-acetyl-D-glucosamine + 24 H+ + 24 UDP  (cytosol)
   Genes: Bacillus_mycoides_BtB2_4__.RAST.CDS.5129

60. anteisoheptadecanoyl-lipoteichoic acid synthesis (n=24), linked, N-acetylglucosamine substituted (TECA5SAI17), EC 2.7.8.-
   Anteisoheptadecanoyllipoteichoic acid (n=24), linked, unsubstituted + 24 UDP-N-acetyl-alpha-D-glucosamine(2-) <-> Anteisoheptadecanoyllipoteichoic acid (n=24), linked, N-acetyl-D-glucosamine + 24 H+ + 24 UDP  (cytosol)
   Genes: Bacillus_mycoides_BtB2_4__.RAST.CDS.5129

61. isotetradecanoyl-lipoteichoic acid synthesis (n=24), linked, N-acetylglucosamine substituted (TECA5SI14), EC 2.7.8.-
   Isotetradecanoyllipoteichoic acid (n=24), linked, unsubstituted + 24 UDP-N-acetyl-alpha-D-glucosamine(2-) <-> 24 H+ + Isotetradecanoyllipoteichoic acid (n=24), linked, N-acetyl-D-glucosamine + 24 UDP  (cytosol)
   Genes: Bacillus_mycoides_BtB2_4__.RAST.CDS.5129

62. isopentadecanoyl-lipoteichoic acid synthesis (n=24), linked, N-acetylglucosamine substituted (TECA5SI15), EC 2.7.8.-
   Isopentadecanoyllipoteichoic acid (n=24), linked, unsubstituted + 24 UDP-N-acetyl-alpha-D-glucosamine(2-) <-> 24 H+ + Isopentadecanoyllipoteichoic acid (n=24), linked, N-acetyl-D-glucosamine + 24 UDP  (cytosol)
   Genes: Bacillus_mycoides_BtB2_4__.RAST.CDS.5129

63. isohexadecanoyl-lipoteichoic acid synthesis (n=24), linked, N-acetylglucosamine substituted (TECA5SI16), EC 2.7.8.-
   Isohexadecanoyllipoteichoic acid (n=24), linked, unsubstituted + 24 UDP-N-acetyl-alpha-D-glucosamine(2-) <-> 24 H+ + Isohexadecanoyllipoteichoic acid (n=24), linked, N-acetyl-D-glucosamine + 24 UDP  (cytosol)
   Genes: Bacillus_mycoides_BtB2_4__.RAST.CDS.5129

64. isoheptadecanoyl-lipoteichoic acid synthesis (n=24), linked, N-acetylglucosamine substituted (TECA5SI17), EC 2.7.8.-
   Isoheptadecanoyllipoteichoic acid (n=24), linked, unsubstituted + 24 UDP-N-acetyl-alpha-D-glucosamine(2-) <-> 24 H+ + Isoheptadecanoyllipoteichoic acid (n=24), linked, N-acetyl-D-glucosamine + 24 UDP  (cytosol)
   Genes: Bacillus_mycoides_BtB2_4__.RAST.CDS.5129

65. UDP-N-acetylenolpyruvoylglucosamine reductase (UAPGR), EC 1.1.1.158
   H+ + NADPH + UDP-N-acetyl-3-O-(1-carboxyvinyl)-D-glucosamine -> NADP+ + UDP-N-acetylmuramate  (cytosol)
   Genes: Bacillus_mycoides_BtB2_4__.RAST.CDS.1516 or Bacillus_mycoides_BtB2_4__.RAST.CDS.5021 or Bacillus_mycoides_BtB2_4__.RAST.CDS.3842

66. UDP-N-acetylmuramoyl-L-alanine synthetase (UAMAS), EC 6.3.2.8
   L-alanine + ATP + UDP-N-acetylmuramate -> ADP + H+ + phosphate + UDP-N-acetylmuramoyl-L-alanine  (cytosol)
   Genes: Bacillus_mycoides_BtB2_4__.RAST.CDS.4626

67. UDP-N-acetylmuramoyl-L-alanyl-D-glutamate synthetase (UAMAGS), EC 6.3.2.9
   ATP + D-Glutamate + UDP-N-acetylmuramoyl-L-alanine -> ADP + H+ + phosphate + UDP-N-acetylmuramoyl-L-alanyl-D-glutamate  (cytosol)
   Genes: Bacillus_mycoides_BtB2_4__.RAST.CDS.3845

68. UDP-N-acetylmuramoyl-L-alanyl-D-glutamyl-meso-2,6-diaminopimelate synthetase (UAAGDS), EC 6.3.2.13
   meso-2,6-Diaminoheptanedioate + ATP + UDP-N-acetylmuramoyl-L-alanyl-D-glutamate -> ADP + H+ + phosphate + UDP-N-acetylmuramoyl-L-alanyl-D-gamma-glutamyl-meso-2,6-diaminopimelate  (cytosol)
   Genes: Bacillus_mycoides_BtB2_4__.RAST.CDS.3847

69. UDP-N-acetylmuramoyl-L-alanyl-D-glutamyl-meso-2,6-diaminopimeloyl-D-alanyl-D-alanine synthetase (UGMDDS), EC 6.3.2.15
   D-Alanyl-D-alanine + ATP + UDP-N-acetylmuramoyl-L-alanyl-D-gamma-glutamyl-meso-2,6-diaminopimelate -> ADP + H+ + phosphate + UDP-N-acetylmuramoyl-L-alanyl-D-glutamyl-meso-2,6-diaminopimeloyl-D-alanyl-D-alanine  (cytosol)
   Genes: Bacillus_mycoides_BtB2_4__.RAST.CDS.2253

70. Undecaprenyl diphosphate synthase (UDCPDPS), EC 2.5.1.31
   Farnesyl diphosphate + 8 Isopentenyl diphosphate -> 8 Diphosphate + Undecaprenyl diphosphate  (cytosol)
   Genes: Bacillus_mycoides_BtB2_4__.RAST.CDS.3753

71. URFGTT, EC 2.1.1.-
   2-Octaprenyl-6-methoxy-1,4-benzoquinone + S-Adenosyl-L-methionine -> 2-Octaprenyl-3-methyl-6-methoxy-1,4-benzoquinone + S-Adenosyl-L-homocysteine + H+  (cytosol)
   Genes: 1053197.3.1385_13.peg or 1053197.3.1926_13.peg

Genes: Bacillus_mycoides_BtB2_4__.RAST.CDS.5129, Bacillus_mycoides_BtB2_4__.RAST.CDS.1252, Bacillus_mycoides_BtB2_4__.RAST.CDS.3019, Bacillus_mycoides_BtB2_4__.RAST.CDS.2691, Bacillus_mycoides_BtB2_4__.RAST.CDS.1251, Bacillus_mycoides_BtB2_4__.RAST.CDS.1254, Bacillus_mycoides_BtB2_4__.RAST.CDS.3020, Bacillus_mycoides_BtB2_4__.RAST.CDS.1253, 1053197.3.5398_5_4.peg, Bacillus_mycoides_BtB2_4__.RAST.CDS.3567, Bacillus_mycoides_BtB2_4__.RAST.CDS.3784, Bacillus_mycoides_BtB2_4__.RAST.CDS.3442, Bacillus_mycoides_BtB2_4__.RAST.CDS.369, Bacillus_mycoides_BtB2_4__.RAST.CDS.3846, Bacillus_mycoides_BtB2_4__.RAST.CDS.931, Bacillus_mycoides_BtB2_4__.RAST.CDS.5308, Bacillus_mycoides_BtB2_4__.RAST.CDS.2152, Bacillus_mycoides_BtB2_4__.RAST.CDS.1437, Bacillus_mycoides_BtB2_4__.RAST.CDS.1339, 1053197.3.80_3.peg, Bacillus_mycoides_BtB2_4__.RAST.CDS.5355, Bacillus_mycoides_BtB2_4__.RAST.CDS.1068, Bacillus_mycoides_BtB2_4__.RAST.CDS.3847, Bacillus_mycoides_BtB2_4__.RAST.CDS.3620, Bacillus_mycoides_BtB2_4__.RAST.CDS.4201, Bacillus_mycoides_BtB2_4__.RAST.CDS.3843, Bacillus_mycoides_BtB2_4__.RAST.CDS.3845, Bacillus_mycoides_BtB2_4__.RAST.CDS.4626, Bacillus_mycoides_BtB2_4__.RAST.CDS.1516, Bacillus_mycoides_BtB2_4__.RAST.CDS.5021, Bacillus_mycoides_BtB2_4__.RAST.CDS.3842, Bacillus_mycoides_BtB2_4__.RAST.CDS.2483, Bacillus_mycoides_BtB2_4__.RAST.CDS.198, Bacillus_mycoides_BtB2_4__.RAST.CDS.1266, Bacillus_mycoides_BtB2_4__.RAST.CDS.539, Bacillus_mycoides_BtB2_4__.RAST.CDS.3753, Bacillus_mycoides_BtB2_4__.RAST.CDS.2253, 1053197.3.1385_13.peg, 1053197.3.1926_13.peg